Citrate cycle (TCA cycle) in Monodelphis domestica
Subsystem of Path2Models BMID000000140292, a genome-scale metabolic model of Monodelphis domestica. It holds 26 reactions and 29 genes.
The model assigns no subsystems; reactions are grouped by the KEGG pathway of their KEGG reaction, so a group may be only a fragment of its pathway. Arrows are two-way because the pipeline did not curate directions.

- H(+) + oxalatosuccinate(3-) <=> CO(2) + 2-oxoglutarate in the intracellular. oxalosuccinate carboxy-lyase (2-oxoglutarate-forming) (EC 1.1.1.41, 1.1.1.42, 4.1.1.-), encoded by IDH2 or IDH1 or LOC100011355 or IDH3A or IDH3G. KEGG R00268.
- 2 H(+) + 2-oxoglutarate + Thiamine diphosphate <=> CO(2) + 3-Carboxy-1-hydroxypropyl-ThPP in the intracellular. R00621 (EC 1.2.4.2), encoded by OGDHL or OGDH. KEGG R00621.
- [Dihydrolipoyllysine-residue succinyltransferase] S-succinyldihydrolipoyllysine + Thiamine diphosphate <=> 3-Carboxy-1-hydroxypropyl-ThPP + Enzyme N6-(lipoyl)lysine in the intracellular. R03316 (EC 1.2.4.2), encoded by OGDHL or OGDH. KEGG R03316.
- H(+) + [Dihydrolipoyllysine-residue acetyltransferase] S-acetyldihydrolipoyllysine + Thiamine diphosphate <=> 2-Hydroxyethyl-ThPP + Enzyme N6-(lipoyl)lysine in the intracellular. R03270 (EC 1.2.4.1), encoded by PDHA1 or PDHB. KEGG R03270.
- H(+) + H(+) + pyruvate + Thiamine diphosphate <=> CO(2) + 2-Hydroxyethyl-ThPP in the intracellular. pyruvate:thiamin diphosphate acetaldehydetransferase (decarboxylating) (EC 1.2.4.1, 2.2.1.6, 4.1.1.1), encoded by PDHA1 or PDHB. KEGG R00014.
- H(+) + oxaloacetate + GTP <=> CO(2) + GDP(2-) + phosphoenolpyruvate in the intracellular. GTP:oxaloacetate carboxy-lyase (adding GTP;phosphoenolpyruvate-forming) (EC 4.1.1.32), encoded by PCK1 or PCK2. KEGG R00431.
- H(+) + CO(2) + phosphoenolpyruvate + IDP <=> ITP(3-) + oxaloacetate in the intracellular. ITP:oxaloacetate carboxy-lyase (adding ITP; phosphoenolpyruvate-forming) (EC 4.1.1.32, 4.1.1.49), encoded by PCK1 or PCK2. KEGG R00726.
- H(+) + phosphate + IDP + succinyl-CoA(5-) <=> CoA + succinate(2-) + ITP(3-) in the intracellular. Succinate:CoA ligase (IDP-forming) (EC 6.2.1.4), encoded by SUCLG2 or SUCLA2 or SUCLG1. KEGG R00727.
- ADP + phosphate + succinyl-CoA(5-) <=> CoA + succinate(2-) + ATP in the intracellular. Succinate:CoA ligase (ADP-forming) (EC 6.2.1.4, 6.2.1.5), encoded by SUCLG2 or SUCLA2 or SUCLG1. KEGG R00405.
- H(+) + CoA + succinate(2-) + GTP <=> GDP(2-) + phosphate + succinyl-CoA(5-) in the intracellular. Succinate:CoA ligase (GDP-forming) (EC 6.2.1.4), encoded by SUCLG2 or SUCLA2 or SUCLG1. KEGG R00432.
- dihydrolipoylprotein + succinyl-CoA(5-) <=> CoA + [Dihydrolipoyllysine-residue succinyltransferase] S-succinyldihydrolipoyllysine in the intracellular. succinyl-CoA:enzyme N6-(dihydrolipoyl)lysine S-succinyltransferase (EC 2.3.1.61), encoded by DLST or DLD or OGDHL or OGDH. KEGG R02570.
- 2 H(+) + CO(2) + 2 reduced ferredoxin + succinyl-CoA(5-) <=> CoA + 2 oxidized ferredoxin + 2-oxoglutarate in the intracellular. 2-oxoglutarate:ferredoxin oxidoreductase (decarboxylating) (EC 1.2.7.3), encoded by DLD or OGDHL or DLST or OGDH. KEGG R01197.
- NAD(+) + isocitrate(3-) <=> NADH(2-) + CO(2) + 2-oxoglutarate in the intracellular. Isocitrate:NAD+ oxidoreductase (decarboxylating) (EC 1.1.1.286, 1.1.1.41), encoded by LOC100011355 or IDH3A or IDH3G or IDH2 or IDH1. KEGG R00709.
- H(+) + CO(2) + reduced ferredoxin + acetyl-CoA(4-) <=> CoA + oxidized ferredoxin + pyruvate in the intracellular. pyruvate:ferredoxin 2-oxidoreductase (CoA-acetylating) (EC 1.2.7.-, 1.2.7.1), encoded by DLD or PDHA1 or PDHB or PDHX or DLAT. KEGG R01196.
- pyruvate + ATP + bicarbonate <=> H(+) + oxaloacetate + ADP + phosphate in the intracellular. Pyruvate:carbon-dioxide ligase (ADP-forming) (EC 6.4.1.1), encoded by PC. KEGG R00344.
- CoA + citrate + ATP <=> acetyl-CoA(4-) + oxaloacetate + ADP + phosphate in the intracellular. acetyl-CoA:oxaloacetate C-acetyltransferase [(pro-S)-carboxymethyl-forming, ADP-phosphorylating] (EC 2.3.3.8, 4.1.3.6), encoded by ACLY. KEGG R00352.
- dihydrolipoylprotein + acetyl-CoA(4-) <=> CoA + [Dihydrolipoyllysine-residue acetyltransferase] S-acetyldihydrolipoyllysine in the intracellular. acetyl-CoA:enzyme N6-(dihydrolipoyl)lysine S-acetyltransferase (EC 2.3.1.12), encoded by DLAT. KEGG R02569.
- H2O + acetyl-CoA(4-) + oxaloacetate <=> H(+) + CoA + citrate in the intracellular. acetyl-CoA:oxaloacetate C-acetyltransferase (thioester-hydrolysing) (EC 2.3.3.1, 2.3.3.3, 4.1.3.7), encoded by ACLY. KEGG R00351.
- H2O + cis-aconitate(3-) <=> citrate in the intracellular. citrate hydro-lyase (cis-aconitate-forming) (EC 4.2.1.3, 4.2.1.4), encoded by ACO1 or ACO2. KEGG R01325.
- H(+) + NADH(2-) + oxaloacetate <=> NAD(+) + (S)-malate in the intracellular. (S)-malate:NAD+ oxidoreductase (EC 1.1.1.299, 1.1.1.37, 1.1.1.38), encoded by MDH2 or MDH1. KEGG R00342.
- H2O + fumarate(2-) <=> (S)-malate in the intracellular. (S)-malate hydro-lyase (fumarate-forming) (EC 4.2.1.2), encoded by FH. KEGG R01082.
- H(+) + NADH(2-) + Enzyme N6-(lipoyl)lysine <=> dihydrolipoylprotein + NAD(+) in the intracellular. enzyme N6-(dihydrolipoyl)lysine:NAD+ oxidoreductase (EC 1.8.1.4), encoded by DLD or OGDHL or DLST or OGDH. KEGG R07618.
- CO(2) + ADP + phosphoenolpyruvate <=> ATP + oxaloacetate in the intracellular. ATP:oxaloacetate carboxy-lyase (transphosphorylating;phosphoenolpyruvate-forming) (EC 4.1.1.49), encoded by PCK1 or PCK2. KEGG R00341.
- succinate(2-) + Ubiquinone <=> Ubiquinol + fumarate(2-) in the intracellular. Succinate:ubiquinone oxidoreductase (EC 1.3.5.1), encoded by SDHD or SDHC or SDHB or SDHA. KEGG R02164.
- H(+) + oxalatosuccinate(3-) + NADPH <=> NADP(+) + isocitrate(3-) in the intracellular. Isocitrate:NADP+ oxidoreductase (EC 1.1.1.42), encoded by IDH2 or IDH1 or LOC100011355 or IDH3A or IDH3G. KEGG R01899.
- H2O + cis-aconitate(3-) <=> isocitrate(3-) in the intracellular. isocitrate hydro-lyase (cis-aconitate-forming) (EC 4.2.1.3), encoded by ACO1 or ACO2. KEGG R01900.